Histidine metabolism - Bacillus sp. BH072
KEGG pathway bacb00340
Organism: Bacillus sp. BH072 (Prokaryotes > Bacteria > Bacilli > Bacillus)
Genes are placed on KEGG's reference pathway by orthology. The organism may not use every step.
Class: Metabolism > Amino acid metabolism

Histidine biosynthesis, PRPP => histidine (module M00026, complete in this genome)
Step 1: 5-Phospho-alpha-D-ribose 1-diphosphate <=> 1-(5-Phospho-D-ribosyl)-ATP. 1-(5-Phospho-D-ribosyl)-ATP + Diphosphate <=> ATP + 5-Phospho-alpha-D-ribose 1-diphosphate (R01071, EC 2.4.2.17). Catalysed by ATP phosphoribosyltransferase: OY17_19365; ATP phosphoribosyltransferase regulatory subunit: OY17_19370.
Step 2: 1-(5-Phospho-D-ribosyl)-ATP => Phosphoribosyl-AMP. 1-(5-Phospho-D-ribosyl)-ATP + H2O <=> Phosphoribosyl-AMP + Diphosphate (R04035, EC 3.6.1.31). Catalysed by phosphoribosyl-AMP cyclohydrolase / phosphoribosyl-ATP pyrophosphohydrolase: OY17_19335.
Step 3: Phosphoribosyl-AMP => 5-(5-Phospho-D-ribosylaminoformimino)-1-(5-phosphoribosyl)-imidazole-4-carboxamide. Phosphoribosyl-AMP + H2O <=> 5-(5-Phospho-D-ribosylaminoformimino)-1-(5-phosphoribosyl)-imidazole-4-carboxamide (R04037, EC 3.5.4.19). Catalysed by phosphoribosyl-AMP cyclohydrolase / phosphoribosyl-ATP pyrophosphohydrolase: OY17_19335.
Step 4: 5-(5-Phospho-D-ribosylaminoformimino)-1-(5-phosphoribosyl)-imidazole-4-carboxamide <=> N-(5'-Phospho-D-1'-ribulosylformimino)-5-amino-1-(5''-phospho-D-ribosyl)-4-imidazolecarboxamide (R04640, EC 5.3.1.16). Catalysed by phosphoribosylformimino-5-aminoimidazole carboxamide ribotide isomerase: OY17_19345.
Step 5: N-(5'-Phospho-D-1'-ribulosylformimino)-5-amino-1-(5''-phospho-D-ribosyl)-4-imidazolecarboxamide => D-erythro-1-(Imidazol-4-yl)glycerol 3-phosphate. N-(5'-Phospho-D-1'-ribulosylformimino)-5-amino-1-(5''-phospho-D-ribosyl)-4-imidazolecarboxamide + L-Glutamine <=> D-erythro-1-(Imidazol-4-yl)glycerol 3-phosphate + 1-(5'-Phosphoribosyl)-5-amino-4-imidazolecarboxamide + L-Glutamate (R04558, EC 4.3.2.10). Catalysed by imidazole glycerol-phosphate synthase subunit HisF: OY17_19340; imidazole glycerol-phosphate synthase subunit HisH: hisH (OY17_19350).
Step 6: D-erythro-1-(Imidazol-4-yl)glycerol 3-phosphate => 3-(Imidazol-4-yl)-2-oxopropyl phosphate. D-erythro-1-(Imidazol-4-yl)glycerol 3-phosphate <=> 3-(Imidazol-4-yl)-2-oxopropyl phosphate + H2O (R03457, EC 4.2.1.19). Catalysed by imidazoleglycerol-phosphate dehydratase: OY17_19355.
Step 7: 3-(Imidazol-4-yl)-2-oxopropyl phosphate <=> L-Histidinol phosphate. L-Histidinol phosphate + 2-Oxoglutarate <=> 3-(Imidazol-4-yl)-2-oxopropyl phosphate + L-Glutamate (R03243, EC 2.6.1.9). Catalysed by histidinol-phosphate aminotransferase: OY17_13670.
Step 8: L-Histidinol phosphate => L-Histidinol. L-Histidinol phosphate + H2O <=> L-Histidinol + Orthophosphate (R03013, EC 3.1.3.15). Catalysed by histidinol-phosphatase (PHP family): OY17_16595.
Step 9: L-Histidinol => L-Histidinal. L-Histidinol + NAD+ <=> L-Histidinal + NADH + H+ (R03012, EC 1.1.1.23). Catalysed by histidinol dehydrogenase: OY17_19360.
Step 10: L-Histidinal => L-Histidine. L-Histidinal + H2O + NAD+ <=> L-Histidine + NADH + H+ (R01163, EC 1.1.1.23). Catalysed by histidinol dehydrogenase: OY17_19360.

Histidine degradation, histidine => N-formiminoglutamate => glutamate (module M00045, complete in this genome)
Step 1: L-Histidine => Urocanate. L-Histidine <=> Urocanate + Ammonia (R01168, EC 4.3.1.3). Catalysed by histidine ammonia-lyase: OY17_01865.
Step 2: Urocanate => 4-Imidazolone-5-propanoate. 4-Imidazolone-5-propanoate <=> Urocanate + H2O (R02914, EC 4.2.1.49). Catalysed by urocanate hydratase: OY17_01870.
Step 3: 4-Imidazolone-5-propanoate => N-Formimino-L-glutamate. 4-Imidazolone-5-propanoate + H2O <=> N-Formimino-L-glutamate (R02288, EC 3.5.2.7). Catalysed by imidazolonepropionase: OY17_01875.
Step 4: N-Formimino-L-glutamate => N-Formyl-L-glutamate. Reaction R02286. No gene is listed for this step.
Step 5: N-Formyl-L-glutamate => L-Glutamate. Reaction R00525. No gene is listed for this step.
- Alternative to steps 4-5: N-Formimino-L-glutamate => L-Glutamate. N-Formimino-L-glutamate + H2O <=> L-Glutamate + Formamide (R02285, EC 3.5.3.8). Catalysed by formiminoglutamase: OY17_01880.

Further reactions
- Imidazole-4-acetaldehyde => Imidazole-4-acetate. Imidazole-4-acetaldehyde + NAD+ + H2O <=> Imidazole-4-acetate + NADH + H+ (R04065, EC 1.2.1.3). Catalysed by aldehyde dehydrogenase (NAD+): OY17_02120, OY17_12660, OY17_16620.

Modules complete in this genome
- Histidine biosynthesis, PRPP => histidine (M00026)
- Histidine degradation, histidine => N-formiminoglutamate => glutamate (M00045)
